Bacillus_amyloliquefaciens_strain_ONU_553_SEED_model (emmamglass/reconstructor): Exchange and demand reactions
Organism: Bacillus amyloliquefaciens
89 reactions.

Boundary reactions, extracellular_0, both ways: H+; Fumarate; Succinate; L-methionine R-oxide; Pb; ARSENOBETAINE; PPi; Salicin; L-Proline; Na+; Cd2+; D-Gulitol; GLUM; D-Fructose; H2O; Cu2+; Glycerol-3-phosphate; L-Arabinose; D-Mannitol; chromate; (R)-3-Hydroxybutanoate; NH3; Sorbitol; L-Arginine; Ornithine; Maltose; Glycerol; GABA; L-Methionine; Choline sulfate; Choline; fe3; Sucrose; Dulcose; Xylose; Ferrichrome; D-Methionine; L-Aspartate; N-Acetyl-D-glucosamine; Butyro-betaine; Ursin; LACT; Glucuronate; XAN; Allantoin; Riboflavin; Citrate; D-Galacturonate; Heme; Galactose; Cytosine; L-Glutamine; D-Galactonate; Mg; L-Malate; D-Mannose; L-Lactate; L-Lysine; BET; Phosphate; L-Tryptophan; Sulfate; Mn2+; Co2+; L-Methionine S-oxide; 2-Oxoglutarate; Hg2+; D-Glucose; Fe(III)dicitrate; TRHL; L-Glutamate; crotonobetaine; H2S2O3; BIOT; O2; Uracil; K+; Thiamin; CELB; L-Inositol; CO2; Zn2+; ocdca; Ca2+; Folate; Cl-.
Boundary reactions, cytosol_0, both ways: 4-5-dihydroxy-2-3-pentanedione; S-Adenosyl-4-methylthio-2-oxobutanoate; Biomass.